Propanoate metabolism in Bacillus cereus NVH0597 99
Subsystem of AGORA2 Bacillus cereus NVH0597 99, a genome-scale metabolic model of Bacillus cereus NVH0597 99, version 2.01. It holds 16 reactions and 39 genes.

1. 2-Hydroxybutyrate:NAD+ Oxidoreductase, EC 1.1.1.27
   2-Hydroxybutyrate + NAD+ <=> 2-Oxobutanoate + H+ + NADH  (cytosol)
   Genes: BC059799_RS21955 or BC059799_RS24670 or WP_000820659.1 or WP_001991327.1 or BC059799_RS16935 or WP_000715326.1
   Rhea 36374; KEGG R01000; MetaNetX MNXR94796

2. 2-Oxobutanoate formate lyase, EC 2.3.1.54
   2-Oxobutanoate + CoA => Formate + Propanoyl-CoA  (cytosol)
   Genes: BC059799_RS15535
   MetaNetX MNXR3938

3. 2-Methylcitrate Synthase, EC 2.3.3.5
   H2O + Oxaloacetate + Propanoyl-CoA => 2-methylcitrate(3-) + CoA + H+  (cytosol)
   Genes: BC059799_RS14260 or BC059799_RS00725
   Rhea 23783; KEGG R00931; MetaNetX MNXR101417

4. 2-methylcitrate dehydratase, EC 4.2.1.79
   2-methylcitrate(3-) => (Z)-but-2-ene-1,2,3-tricarboxylate + H2O  (cytosol)
   Genes: BC059799_RS14255 or WP_000598114.1
   MetaNetX MNXR33677

5. 2-Methylisocitrate Dehydratase, EC 4.2.1.99
   (Z)-but-2-ene-1,2,3-tricarboxylate + H2O <=> (2S,3R)-3-hydroxybutane-1,2,3-tricarboxylate  (cytosol)
   Genes: BC059799_RS05995
   MetaNetX MNXR3548

6. methylisocitrate lyase, EC 4.1.3.30
   (2S,3R)-3-hydroxybutane-1,2,3-tricarboxylate <=> Pyruvate + Succinate  (cytosol)
   Genes: BC059799_RS14250
   MetaNetX MNXR3442

7. Malonyl CoA pyruvate carboxytransferase
   Malonyl-CoA + Pyruvate <=> Acetyl-CoA + Oxaloacetate  (cytosol)
   Genes: WP_000018849.1 or BC059799_RS07195
   MetaNetX MNXR14578

8. S 2 Methyl 3 oxopropanoyl CoA pyruvate carboxyltransferase
   (S)-methylmalonyl-CoA(5-) + Pyruvate <=> Oxaloacetate + Propanoyl-CoA  (cytosol)
   Genes: WP_000018849.1 or BC059799_RS07195
   MetaNetX MNXR84576

9. Propanoyl-CoA:acetyl-CoA C-acyltransferase
   choloyl-CoA(4-) + Propanoyl-CoA <=> 3alpha,7alpha,12alpha-trihydroxy-24-oxo-5beta-cholestan-26-oyl-CoA(4-) + CoA  (cytosol)
   Genes: WP_001084180.1

10. Phosphate acetyltransferase, EC 2.3.1.8
   phosphate + Propanoyl-CoA => CoA + Propanoyl phosphate  (cytosol)
   Genes: WP_000067215.1 or BC059799_RS19595
   MetaNetX MNXR4501

11. Propionate kinase, EC 2.7.2.1
   ADP + Propanoyl phosphate <=> ATP + Propionate  (cytosol)
   Genes: WP_000034579.1 or BC059799_RS18990
   MetaNetX MNXR4375

12. Acetate Coenzyme A Ligase (ADP-Forming), EC 6.2.1.13
   ATP + CoA + Propionate => ADP + phosphate + Propanoyl-CoA  (cytosol)
   Genes: BC059799_RS18840 and unknown gene
   MetaNetX MNXR95221

13. Acetoacetyl Coenzyme A:Acetate Coa-Transferase, EC 6.2.1.16
   Acetoacetate + ATP + CoA => Acetoacetyl-CoA + AMP + Diphosphate  (cytosol)
   Genes: (BC059799_RS01840 or WP_000980181.1 or BC059799_RS05015 or BC059799_RS06055 or WP_000414737.1 or BC059799_RS01225 or WP_001055163.1 or BC059799_RS11205 or WP_001988781.1 or BC059799_RS00835) and BC059799_RS16420
   Rhea 16120; KEGG R01357; MetaNetX MNXR95136

14. ATP:branched-chain-fatty-acid 1-phosphotransferase
   ATP + H+ + Isobutyrate, 2-Methylpropanoate <=> 2-Methylpropanoyl phosphate + ADP  (cytosol)
   Genes: WP_002195009.1 or WP_000692471.1

15. 2-Hydroxybutane-1,2,4-tricarboxylate hydro-lyase
   Homocitrate <=> H2O + cis-Homoaconitate (iAF692)  (cytosol)
   Genes: WP_000877695.1
   MetaNetX MNXR3441

16. 3-Oxopropanoate:NADP+ oxidoreductase (decarboxylating, CoA-acetylating)
   CoA + 3-oxopropanoate + NADP+ <=> H+ + Malonyl-CoA + NADPH  (cytosol)
   Genes: BC059799_RS13875 or BC059799_RS27370 or WP_001990406.1 or WP_038356895.1
   MetaNetX MNXR8994